Nicotinate and nicotinamide metabolism in Lactiplantibacillus plantarum
Subsystem of Lactobacillus plantarum strain P73 (Tjmoutinho/Lactobacillus), a genome-scale metabolic model of Lactiplantibacillus plantarum. It holds 8 reactions and 9 genes.
The model file names no subsystems; reactions are grouped by the subsystem or pathway that their identifiers have in BiGG, VMH, KEGG or MetaCyc, so a group may be only a fragment of its pathway.

- H2O + Nicotinamide -> NH3 + Niacin in the cytosol. Nicotinamide amidohydrolase (EC 3.5.1.19, 3.5.1.4), encoded by 1590_._334_._peg_._2001.
- PPi + Nicotinate ribonucleotide <-> PRPP + Niacin in the cytosol. Nicotinate D-ribonucleotide:diphosphate phosphoribosyltransferase (EC 2.4.2.11), encoded by 1590_._334_._peg_._1912 or 1590_._334_._peg_._2861.
- H+ + PRPP + Quinolinate -> CO2 + PPi + Nicotinate ribonucleotide in the cytosol. Nicotinate-nucleotide:pyrophosphate phosphoribosyltransferase (carboxylating) (EC 2.4.2.19), encoded by 1590_._334_._peg_._1179.
- ATP + Nicotinate ribonucleotide <-> PPi + Deamido-NAD in the cytosol. ATP:nicotinamide-nucleotide adenylyltransferase (EC 2.7.7.1, 2.7.7.18), encoded by 1590_._334_._peg_._547 or 1590_._334_._peg_._547.
- ATP + NH3 + Deamido-NAD -> NAD + PPi + AMP + 2 H+ in the cytosol. deamido-NAD+:ammonia ligase (AMP-forming) (EC 6.3.1.5, 6.3.5.1), encoded by 1590_._334_._peg_._1911.
- ATP + N-Ribosylnicotinamide <-> ADP + H+ + Nicotinamide ribonucleotide in the cytosol. ATP:N-ribosylnicotinamide 5'-phosphotransferase (EC 2.7.1.22), encoded by 1590_._334_._peg_._1506 or 1590_._334_._peg_._903.
- ATP + Nicotinamide ribonucleotide <-> NAD + PPi in the cytosol. ATP:nicotinamide-nucleotide adenylyltransferase (EC 2.7.7.1, 2.7.7.18), encoded by 1590_._334_._peg_._547.
- ATP + NAD <-> NADP + ADP + H+ in the cytosol. ATP:NAD+ 2'-phosphotransferase (EC 2.7.1.23), encoded by 1590_._334_._peg_._3173.